# Cardiolipin Biosynthesis CL(i-14:0/a-13:0/a-13:0/a-15:0)[rac] (PW573420)

Organism: Bos taurus
Category: Metabolic
Propagated by homology from PW364029

## Description
Cardiolipin (CL) is an important component of the inner mitochondrial membrane where it constitutes about 20% of the total lipid composition. It is essential for the optimal function of numerous enzymes that are involved in mitochondrial energy metabolism (Wikipedia). Cardiolipin biosynthesis occurs mainly in the mitochondria, but there also exists an alternative synthesis route for CDP-diacylglycerol that takes place in the endoplasmic reticulum. This second route may supplement this pathway. All membrane-localized enzymes are coloured dark green in the image. First, dihydroxyacetone phosphate (or glycerone phosphate) from glycolysis is used by the cytosolic enzyme glycerol-3-phosphate dehydrogenase [NAD(+)] to synthesize sn-glycerol 3-phosphate. Second, the mitochondrial outer membrane enzyme glycerol-3-phosphate acyltransferase esterifies an acyl-group to the sn-1 position of sn-glycerol 3-phosphate to form 1-acyl-sn-glycerol 3-phosphate (lysophosphatidic acid or LPA). Third, the enzyme 1-acyl-sn-glycerol-3-phosphate acyltransferase converts LPA into phosphatidic acid (PA or 1,2-diacyl-sn-glycerol 3-phosphate) by esterifying an acyl-group to the sn-2 position of the glycerol backbone. PA is then transferred to the inner mitochondrial membrane to continue cardiolipin synthesis. Fourth, magnesium-dependent phosphatidate cytidylyltransferase catalyzes the conversion of PA into CDP-diacylglycerol. Fifth, CDP-diacylglycerol--glycerol-3-phosphate 3-phosphatidyltransferase synthesizes phosphatidylglycerophosphate (PGP). Sixth, phosphatidylglycerophosphatase and protein-tyrosine phosphatase dephosphorylates PGP to form phosphatidylglycerol (PG). Last, cardiolipin synthase catalyzes the synthesis of cardiolipin by transferring a phosphatidyl group from a second CDP-diacylglycerol to PG. It requires a divalent metal cation cofactor.

## Proteins
Glycerol-3-phosphate dehydrogenase [NAD(+)], cytoplasmic (GPD1, Q5EA88); Glycerol-3-phosphate dehydrogenase [NAD(+)], cytoplasmic (GPD1, Q2HJE6); Phosphatidate cytidylyltransferase 2 (CDS2, A0JNC1); CDP-diacylglycerol--glycerol-3-phosphate 3-phosphatidyltransferase, mitochondrial (PGS1, Q2KJ28); Glycerol-3-phosphate acyltransferase; 1-Acyl-sn-glycerol-3-phosphate acyltransferase epsilon; Phosphatidylglycerophosphatase and protein-tyrosine phosphatase 1; Cardiolipin synthase

## Genes in the diagram
GPAM, AGPAT4, PTPMT1, CRLS1

## Metabolites
Anteisotridecanoyl-CoA; CDP-DG(a-13:0/a-15:0); CDP-DG(i-14:0/a-13:0); Coenzyme A; Cytidine monophosphate; Cytidine triphosphate; Dihydroxyacetone phosphate; Glycerol 3-phosphate; Hydrogen Ion; Isotetradecanoyl-CoA; LysoPA(i-14:0/0:0); NAD; NADH; PA(i-14:0/a-13:0); PG(16:0/16:0); PGP(i-14:0/a-13:0); Phosphate; Pyrophosphate; Water

## Reactions among these elements
1. Dihydroxyacetone phosphate + NADH => Glycerol 3-phosphate + NAD; catalyst: Glycerol-3-phosphate dehydrogenase [NAD(+)], cytoplasmic (GPD1)
2. Isotetradecanoyl-CoA + Glycerol 3-phosphate => Coenzyme A + LysoPA(i-14:0/0:0); catalyst: Glycerol-3-phosphate acyltransferase
3. LysoPA(i-14:0/0:0) + Anteisotridecanoyl-CoA => PA(i-14:0/a-13:0) + Coenzyme A; catalyst: 1-Acyl-sn-glycerol-3-phosphate acyltransferase epsilon
4. Cytidine triphosphate + PA(i-14:0/a-13:0) => Pyrophosphate + CDP-DG(i-14:0/a-13:0); catalyst: Phosphatidate cytidylyltransferase 2
5. CDP-DG(i-14:0/a-13:0) + Glycerol 3-phosphate => PGP(i-14:0/a-13:0) + Cytidine monophosphate; catalyst: CDP-diacylglycerol--glycerol-3-phosphate 3-phosphatidyltransferase, mitochondrial